A KEGG organism pathway
Organism: Mycobacterium tuberculosis CDC1551 (Prokaryotes > Bacteria > Actinomycetota > Mycobacterium)
Projected from a reference pathway through KEGG orthologs, so not all of it need apply to this organism.

[Reaction sequence 1 (genes listed for only part of it)]
Step 1: Chorismate <=> Isochorismate (R01717, EC 5.4.4.2). Catalysed by isochorismate synthase: MT3311.
Step 2: Isochorismate => 2-Succinyl-5-enolpyruvyl-6-hydroxy-3-cyclohexene-1-carboxylate. Isochorismate + 2-Oxoglutarate <=> 2-Succinyl-5-enolpyruvyl-6-hydroxy-3-cyclohexene-1-carboxylate + CO2 (R08165, EC 2.2.1.9). Catalysed by 2-succinyl-5-enolpyruvyl-6-hydroxy-3-cyclohexene-1-carboxylate synthase: menD (MT0581).
Step 3: 2-Succinyl-5-enolpyruvyl-6-hydroxy-3-cyclohexene-1-carboxylate => (1R,6R)-6-Hydroxy-2-succinylcyclohexa-2,4-diene-1-carboxylate. Reaction R08166. No gene is listed for this step.
Step 4: (1R,6R)-6-Hydroxy-2-succinylcyclohexa-2,4-diene-1-carboxylate => 2-Succinylbenzoate. 2-Succinylbenzoate + H2O <=> (1R,6R)-6-Hydroxy-2-succinylcyclohexa-2,4-diene-1-carboxylate (R04031, EC 4.2.1.113). Catalysed by o-succinylbenzoate synthase: MT0579.
Step 5: 2-Succinylbenzoate => 2-Succinylbenzoyl-CoA. ATP + 2-Succinylbenzoate + CoA <=> AMP + Diphosphate + 2-Succinylbenzoyl-CoA (R04030, EC 6.2.1.26). Catalysed by o-succinylbenzoate---CoA ligase: menE (MT0567).
Step 6: 2-Succinylbenzoyl-CoA <=> 1,4-Dihydroxy-2-naphthoyl-CoA. 2-Succinylbenzoyl-CoA <=> 1,4-Dihydroxy-2-naphthoyl-CoA + H2O (R07263, EC 4.1.3.36). Catalysed by naphthoate synthase: menB (MT0573).
Step 7: 1,4-Dihydroxy-2-naphthoyl-CoA => 1,4-Dihydroxy-2-naphthoate. 1,4-Dihydroxy-2-naphthoyl-CoA + H2O <=> 1,4-Dihydroxy-2-naphthoate + CoA (R07262, EC 3.1.2.28). Catalysed by 1,4-dihydroxy-2-naphthoyl-CoA hydrolase: MT1895.
Step 8: 1,4-Dihydroxy-2-naphthoate + all-trans-Polyprenyl diphosphate => Demethylmenaquinol. all-trans-Polyprenyl diphosphate + 1,4-Dihydroxy-2-naphthoate <=> Demethylmenaquinol + Diphosphate + CO2 (R10757, EC 2.5.1.74). Catalysed by 1,4-dihydroxy-2-naphthoate polyprenyltransferase: menA (MT0558).
Step 9: Demethylmenaquinol => Menaquinol. Demethylmenaquinol + S-Adenosyl-L-methionine <=> Menaquinol + S-Adenosyl-L-homocysteine (R09736, EC 2.1.1.163). Catalysed by demethylmenaquinone methyltransferase / 2-methoxy-6-polyprenyl-1,4-benzoquinol methylase: ubiE (MT0584).

[Further reactions]
- 2-Methoxy-6-all-trans-polyprenyl-1,4-benzoquinol => 5-Methoxy-2-methyl-3-(all-trans-polyprenyl)benzene-1,4-diol. S-Adenosyl-L-methionine + 2-Methoxy-6-all-trans-polyprenyl-1,4-benzoquinol <=> S-Adenosyl-L-homocysteine + 5-Methoxy-2-methyl-3-(all-trans-polyprenyl)benzene-1,4-diol (R09737, EC 2.1.1.201). Catalysed by demethylmenaquinone methyltransferase / 2-methoxy-6-polyprenyl-1,4-benzoquinol methylase: ubiE.
- Chorismate <=> 4-Hydroxybenzoate. 4-Hydroxybenzoate + Pyruvate <=> Chorismate (R01302, EC 4.1.3.40). Catalysed by chorismate lyase: MT3022.
- 2-Polyprenyl-6-methoxy-1,4-benzoquinone + S-Adenosyl-L-methionine <=> 2-Polyprenyl-3-methyl-6-methoxy-1,4-benzoquinone + S-Adenosyl-L-homocysteine (R08774). Catalysed by demethylmenaquinone methyltransferase / 2-methoxy-6-polyprenyl-1,4-benzoquinol methylase: ubiE.

The pathway described above: Ubiquinone and other terpenoid-quinone biosynthesis - Mycobacterium tuberculosis CDC1551
KEGG pathway mtc00130
Class: Metabolism > Metabolism of cofactors and vitamins
